test_dfba_model (Halo-GEM), a genome-scale metabolic model of an organism that the file does not name: subsystems with one or two reactions (part 3 of 3)

clavulanate biosynthesis
- clavaldehyde + NADPH + H+ → clavulanate + NADP+ in the cytosol. clavulanate dehydrogenase, encoded by TD01GL000893.
- clavulanate + NADP+ → clavaldehyde + NADPH + H+ in the cytosol. clavulanate dehydrogenase (reversible), encoded by TD01GL000893.

biotin-carboxyl carrier protein assembly
- ATP + 3-methylcrotonoyl-CoA-carboxylase-lysine + Biotin + 0.000681499 prot_TD01GL000171 → AMP + BCCP-biotin-L-lysine + Diphosphate + H+ in the cytosol. biotin--[acetyl-CoA carboxylase] synthetase;biotin-[acetyl-CoA-carboxylase] ligase (No1) (EC 6.3.4.15), encoded by TD01GL000171.

terminal olefins biosynthesis II
- Acyl-[acyl-carrier protein] + A(H2) + Malonyl CoA + H+ + 0.000359719 prot_TD01GL001163 → Acyl carrier protein + an oxidized electron carrier + 2 CO2 + CoA + Terminal-Olefins in the cytosol. fatty-acyl-[acp] elongase/decarboxylase (No1), encoded by TD01GL001163.

acyl carrier protein activation;acyl carrier protein metabolism
- Myosin light chain + CoA + 0.000308768 prot_TD01GL002224 → Adenosine 3',5'-bisphosphate + ACP + H+ in the cytosol. CoA:apo-[acyl-carrier protein]-pantetheinephosphotransferase;holo-[acyl-carrier-protein] synthase;holo-[acyl carrier protein] synthase;4'-phosphopantetheinyl transferase (No1) (EC 2.7.8.7), encoded by TD01GL002224.

palmitoleate biosynthesis I (from (5Z)-dodec-5-enoate);palmitoleate biosynthesis II (plants and bacteria)
- H2O + O-(S-9Z-hexadecenoylpantetheine-4'-phosphoryl)-L-serine residue + 3.25887e-07 prot_TD01GL002597 → Acyl carrier protein + palmitoleate + H+ in the cytosol. palmitoleoyl-[acp] thioesterase (No1) (EC 3.1.2.14), encoded by TD01GL002597.

UDP-N-acetyl-alpha-D-galactosaminuronate biosynthesis;UDP-2,3-diacetamido-2,3-dideoxy-alpha-D-mannuronate biosynthesis
- H2O + 2 NAD+ + UDP-N-acetyl-D-glucosamine + 0.091826 prot_TD01GL002513 → 2 NADH + 3 H+ + UDP-N-acetyl-alpha-D-glucosaminouronate in the cytosol. UDP-N-acetylglucosamine 6-dehydrogenase;UDP-N-acetyl-alpha-D-glucosamine 6-dehydrogenase (No1) (EC 1.1.1.136), encoded by TD01GL002513.

superpathway of (Kdo)2-lipid A biosynthesis
- KDO(2)-lipid IV(A) + O-(S-9Z-hexadecenoylpantetheine-4'-phosphoryl)-L-serine residue + 5.14457e-05 prot_TD01GL002921 → Acyl carrier protein + Kdo2-(palmitoleoyl)-lipid IVA in the cytosol. palmitoleoyl acyltransferase (No1) (EC 2.3.1.242), encoded by TD01GL002921.

guaiacylglycerol-beta-guaiacyl ether degradation
- (2R)-3-hydroxy-1-(4-hydroxy-3-methoxyphenyl)-2-(2-methoxyphenoxy)propan-1-one + Reduced glutathione → (2R)-2-(glutathion-S-yl)-3-hydroxy-1-(4-hydroxy-3-methoxyphenyl)propan-1-one + guaiacol in the cytosol. beta-etherase, encoded by TD01GL003028.

photosynthesis light reactions
- NADP+ + H+ + 2 Reduced-ferredoxins + 0.000133884 prot_TD01GL003656 → NADPH + 2 Oxidized-ferredoxins in the cytosol. ferredoxin-NADP+ oxidoreductase;ferredoxinmdashNADP+ reductase;ferredoxin-NADP oxidoreductase;ferredoxin-NADP+ reductase (No1) (EC 1.18.1.2), encoded by TD01GL003656.
- NADPH + 2 Oxidized-ferredoxins + 0.00563292 prot_TD01GL003656 → NADP+ + H+ + 2 Reduced-ferredoxins in the cytosol. ferredoxin-NADP+ oxidoreductase;ferredoxinmdashNADP+ reductase;ferredoxin-NADP oxidoreductase;ferredoxin-NADP+ reductase (reversible) (No1) (EC 1.18.1.2), encoded by TD01GL003656.

L-threonine degradation V;2-oxobutanoate degradation I
- 2-Oxobutanoate + CoA + NAD+ + 0.00083916 prot_TD01GL001060 → CO2 + NADH + Propanoyl-CoA in the cytosol. 2-oxobutanoate dehydrogenase (No1) (EC 1.2.1.25), encoded by TD01GL001060.

galactitol degradation;lactose and galactose degradation I;N-acetyl-D-galactosamine degradation;D-galactosamine and N-acetyl-D-galactosamine degradation
- D-Tagatose 1,6-biphosphate + 0.0116175 prot_TD01GL000048 → Dihydroxyacetone phosphate + Glyceraldehyde 3-phosphate in the cytosol. tagatose-1,6-bisphosphate aldolase;D-tagatose-1,6-diphosphate aldolase;D-tagatose-1,6-bisphosphate aldolase (No1) (EC 4.1.2.40), encoded by TD01GL000048.

L-isoleucine biosynthesis II
- citraconate + H2O → (2R,3S)-3-methylmalate in the cytosol. beta-methyl-D-malate hydro-lyase (2-methylmaleate-forming), encoded by TD01GL001628.

lipoate biosynthesis and incorporation I
- 3-methylcrotonoyl-CoA-carboxylase-lysine + Octanoyl-ACP + 0.0010157 prot_TD01GL001569 → Acyl carrier protein + Octanoylated-domains + H+ in the cytosol. LIPoyl ligase 2;octanoyl transferase (No1) (EC 2.3.1.181), encoded by TD01GL001569.

(8E,10E)-dodeca-8,10-dienol biosynthesis
- ETF-Oxidized + H+ + Tetradecanoyl-CoA (n-C14:0CoA) + 1.7071e-06 prot_TD01GL001317 → Trans-Tetradec-2-enoyl-CoA + ETF-Reduced in the cytosol. myristoyl-CoA dehydrogenase (No1) (EC 1.3.8.8), encoded by TD01GL001317.

D-threitol degradation
- D-threitol + NAD+ + 6.39702e-08 prot_TD01GL002084 → D-erythrulose + NADH + H+ in the cytosol. D-threitol dehydrogenase (No1) (EC 1.1.1.403), encoded by TD01GL002084.
- D-erythrulose + NADH + H+ + 0.00057684 prot_TD01GL002084 → D-threitol + NAD+ in the cytosol. D-threitol dehydrogenase (reversible) (No1) (EC 1.1.1.403), encoded by TD01GL002084.

staphylopine biosynthesis
- L-Histidine + 9.23709e-06 prot_TD01GL002444 → D-histidine in the cytosol. histidine racemase (No1) (EC 5.1.1.24), encoded by TD01GL002444.
- D-histidine + 4.88929e-05 prot_TD01GL002444 → L-Histidine in the cytosol. histidine racemase (reversible) (No1) (EC 5.1.1.24), encoded by TD01GL002444.

pyruvate fermentation to acetone;L-lysine fermentation to acetate and butanoate
- Acetoacetate + Butanoyl-CoA + 1.32606e-08 prot_TD01GL000277 → Acetoacetyl-CoA + butanoate in the cytosol. butyryl-CoA:acetoacetate CoA-transferase;butyrate-acetoacetate CoA-transferase (No1) (EC 2.8.3.9), encoded by TD01GL000277.
- Acetoacetyl-CoA + butanoate + 3.67446e-05 prot_TD01GL000277 → Acetoacetate + Butanoyl-CoA in the cytosol. butyryl-CoA:acetoacetate CoA-transferase;butyrate-acetoacetate CoA-transferase (reversible) (No1) (EC 2.8.3.9), encoded by TD01GL000277.

L-arginine biosynthesis IV (archaebacteria)
- C-terminal-gamma-(5-phospho-L-glutamyl )-L-glutamate group + NADPH + H+ + 3.71205e-10 prot_TD01GL003795 → C-terminal-gamma-(L-glutamyl 5-semialdehyde)-L-glutamyl group + NADP+ + phosphate in the cytosol. [LysW]-L-glutamate 5-phosphate reductase (No1) (EC 1.2.1.38), encoded by TD01GL003795.

ethylmalonyl-CoA pathway;acetyl-CoA fermentation to butanoate II
- (3R)-3-hydroxybutanoyl-CoA + 2.01498e-07 prot_TD01GL003540 → H2O + Crotonoyl-CoA in the cytosol. crotonyl-CoA hydratase (No1) (EC 4.2.1.55), encoded by TD01GL003540.
- H2O + Crotonoyl-CoA + 1.44683e-07 prot_TD01GL003540 → (3R)-3-hydroxybutanoyl-CoA in the cytosol. crotonyl-CoA hydratase (reversible) (No1) (EC 4.2.1.55), encoded by TD01GL003540.

biotin biosynthesis from 8-amino-7-oxononanoate II;biotin biosynthesis from 8-amino-7-oxononanoate I
- Dethiobiotin + 2 Reduced-2Fe-2S-Ferredoxins + 2 S-Adenosyl-L-methionine + S-sulfanyl-[sulfur acceptor] + 0.143809 prot_TD01GL000627 → Biotin + 2 5'-Deoxyadenosine + 2 L-Methionine + 2 Oxidized-2Fe-2S-Ferredoxins + Unsulfurated-Sulfur-Acceptors in the cytosol. biotin synthase (No1) (EC 2.8.1.6), encoded by TD01GL000627.

D-xylose degradation III;D-xylose degradation V;D-galactarate degradation II;D-glucarate degradation II;D-glucuronate degradation II;D-galacturonate degradation II;D-arabinose degradation III;trans-4-hydroxy-L-proline degradation II
- H2O + 2,5-dioxopentanoate + NADP+ + 1.09706e-06 prot_TD01GL000866 → 2-Oxoglutarate + NADPH + 2 H+ in the cytosol. alpha-ketoglutarate semialdehyde dehydrogenase;2,5-dioxovalerate dehydrogenase;2,5-dioxopentanoate dehydrogenase;alpha-ketoglutaric semialdehyde dehydrogenase (No1) (EC 1.2.1.26), encoded by TD01GL000866.

adenosylcobinamide-GDP biosynthesis from cobyrinate a,c-diamide
- 4 ATP + 4 H2O + adenosyl-cob(III)yrinate a,c-diamide + 4 L-Glutamine + 2.75659e-05 prot_TD01GL001527 → 4 ADP + adenosylcobyrate + 4 L-Glutamate + 4 H+ + 4 phosphate in the cytosol. adenosyl-cobyric acid synthase;adenosyl-cobyrate synthase (No1) (EC 6.3.5.10), encoded by TD01GL001527.

streptomycin biosynthesis;CDP-4-dehydro-3,6-dideoxy-D-glucose biosynthesis
- CTP + alpha-D-glucopyranose 1-phosphate + H+ + 0.00443673 prot_TD01GL003263 → CDP-alpha-D-glucose + Diphosphate in the cytosol. alpha-D-glucose-1-phosphate cytidylyltransferase (No1) (EC 2.7.7.33), encoded by TD01GL003263.
- CDP-alpha-D-glucose + Diphosphate + 3.26069e-05 prot_TD01GL003263 → CTP + alpha-D-glucopyranose 1-phosphate + H+ in the cytosol. alpha-D-glucose-1-phosphate cytidylyltransferase (reversible) (No1) (EC 2.7.7.33), encoded by TD01GL003263.

ADP-L-glycero-beta-D-manno-heptose biosynthesis
- ATP + D-glycero-D-manno-heptose 7-phosphate + 0.0062988 prot_TD01GL000018 → ADP + D-glycero-beta-D-manno-heptose 1,7-bisphosphate + H+ in the cytosol. heptose 7-phosphate kinase (No1) (EC 2.7.1.167), encoded by TD01GL000018.

nitrate reduction VIIIb (dissimilatory);NADH to cytochrome bo oxidase electron transfer II;NADH to cytochrome bd oxidase electron transfer II;aerobic respiration II (cytochrome c) (yeast);NAD/NADP-NADH/NADPH mitochondrial interconversion (yeast)
- NADH + H+ + UQ + 0.00125776 prot_TD01GL001223 → NAD+ + UQH2 in the cytosol. NADH:ubiquinone oxidoreductase (internal);NADH:ubiquinone oxidoreductase 2 (external);NADH:ubiquinone oxidoreductase 1 (external) (No1) (EC 1.6.5.9), encoded by TD01GL001223.

myo-inositol biosynthesis
- 1D-myo-inositol 3-monophosphate + H2O + 3.48073e-05 prot_TD01GL001987 → myo-inositol + phosphate in the cytosol. myo-inositol-3-phosphate monophosphatase;inositol monopohsphatase;inositol-1(or 4)-monophosphatase;inositol monophosphatase;myo-inositol 3-phosphate monophosphatase (No1) (EC 3.1.3.25), encoded by TD01GL001987.

2-aminoethylphosphonate degradation II;2-aminoethylphosphonate degradation I
- (2-aminoethyl)phosphonate + Pyruvate + 0.000346273 prot_TD01GL003426 → phosphonoacetaldehyde + L-Alanine in the cytosol. 2-aminoethylphosphonate aminotransferase (No1) (EC 2.6.1.37), encoded by TD01GL003426.
- phosphonoacetaldehyde + L-Alanine + 0.0004359 prot_TD01GL003426 → (2-aminoethyl)phosphonate + Pyruvate in the cytosol. 2-aminoethylphosphonate aminotransferase (reversible) (No1) (EC 2.6.1.37), encoded by TD01GL003426.

nitrate reduction VIIIb (dissimilatory)
- nitrate + UQH2 + 0.000822383 prot_TD01GL002108 → H2O + Nitrite + UQ in the cytosol. ubiquinol:nitrate oxidoreductase (No1) (EC 1.7.5.1), encoded by TD01GL002108.

phenylacetate degradation I (aerobic);benzoyl-CoA degradation I (aerobic)
- (3S)-3-Hydroxyadipyl-CoA + 2.30041e-05 prot_TD01GL003529 → H2O + trans-2,3-dehydroadipyl-coA in the cytosol. 2,3-dehydroadipyl-CoA hydratase (No1) (EC 4.2.1.17), encoded by TD01GL003529.
- H2O + trans-2,3-dehydroadipyl-coA + 0.384853 prot_TD01GL003529 → (3S)-3-Hydroxyadipyl-CoA in the cytosol. 2,3-dehydroadipyl-CoA hydratase (reversible) (No1) (EC 4.2.1.17), encoded by TD01GL003529.

L-arginine biosynthesis II (acetyl cycle)
- L-Glutamate + N2-Acetyl-L-ornithine + 0.0399689 prot_TD01GL002291 → N-Acetyl-L-glutamate + Ornithine in the cytosol. ornithine acetyltransferase;acetylornithine acetyltransferase (No1) (EC 2.3.1.35), encoded by TD01GL002291.

UMP biosynthesis I
- (S)-Dihydroorotate + ETR-Quinones + 1.3871e-05 prot_TD01GL001120 → ETR-Quinols + Orotate in the cytosol. dihydroorotate dehydrogenase (No1) (EC 1.3.5.2), encoded by TD01GL001120.

fatty acid beta-oxidation I (generic)
- ETF-Oxidized + H+ + Saturated-Fatty-Acyl-CoA + 0.000549309 prot_TD01GL002124 → ETF-Reduced + trans-2,3-dehydroacyl-CoA in the cytosol. acyl-CoA dehydrogenase (No1), encoded by TD01GL002124.

fermentation to 2-methylbutanoate;L-isoleucine degradation I
- (2S,3S)-3-hydroxy-2-methylbutanoyl-CoA + NAD+ + 0.00246295 prot_TD01GL001303 → 2-methylacetoacetyl-CoA + NADH + H+ in the cytosol. 2-methylacetoacetyl-coenzyme A reductase;3-hydroxy-2-methylbutyryl-CoA dehydrogenase (No1) (EC 1.1.1.178), encoded by TD01GL001303.
- 2-methylacetoacetyl-CoA + NADH + H+ + 3.09181e-06 prot_TD01GL001303 → (2S,3S)-3-hydroxy-2-methylbutanoyl-CoA + NAD+ in the cytosol. 2-methylacetoacetyl-coenzyme A reductase;3-hydroxy-2-methylbutyryl-CoA dehydrogenase (reversible) (No1) (EC 1.1.1.178), encoded by TD01GL001303.

NADH to hydrogen peroxide electron transfer;NADH to trimethylamine N-oxide electron transfer;NADH to dimethyl sulfoxide electron transfer;nitrate reduction VIII (dissimilatory);NADH to fumarate electron transfer
- Menaquinones + NADH + H+ + 0.00113393 prot_TD01GL002642 → MQH2 + NAD+ in the cytosol. NADH:menaquinone oxidoreductase (H+-transporting) (No1), encoded by TD01GL002642.

5-oxo-L-proline metabolism
- Reduced glutathione + 8.37201e-07 prot_TD01GL003394 → 5-oxo-L-proline + Cys Gly in the cytosol. glutathione-specific gamma-glutamylcyclotransferase (No1) (EC 4.3.2.7), encoded by TD01GL003394.

glycerophosphodiester degradation;glycerol degradation I;glycerol-3-phosphate shuttle
- ETR-Quinones + Glycerol 3-phosphate + 0.000486749 prot_TD01GL002131 → Dihydroxyacetone phosphate + ETR-Quinols in the cytosol. glycerol-3-phosphate dehydrogenase (No1) (EC 1.1.5.3), encoded by TD01GL002131.

TCA cycle III (animals);TCA cycle V (2-oxoglutarate:ferredoxin oxidoreductase);methylaspartate cycle;TCA cycle II (plants and fungi);TCA cycle I (prokaryotic);partial TCA cycle (obligate autotrophs);TCA cycle VII (acetate-producers);TCA cycle IV (2-oxoglutarate decarboxylase);reductive TCA cycle II;reductive TCA cycle I;ethylene biosynthesis V (engineered);glyoxylate cycle;L-glutamine biosynthesis III;mixed acid fermentation;TCA cycle VI (Helicobacter)
- Cis-Aconitate + H2O → D-threo-isocitrate in the cytosol. D-threo-isocitrate hydro-lyase (cis-aconitate-forming);aconitate hydratase;aconitase, encoded by TD01GL003213.
- D-threo-isocitrate → Cis-Aconitate + H2O in the cytosol. D-threo-isocitrate hydro-lyase (cis-aconitate-forming);aconitate hydratase;aconitase (reversible), encoded by TD01GL003213.

L-alanine degradation I
- H2O + D-Alanine + ETR-Quinones + 5.86495e-06 prot_TD01GL003398 → ammonium + ETR-Quinols + Pyruvate in the cytosol. D-alanine:quinone oxidoreductase (deaminating) (No1), encoded by TD01GL003398.

glucose and glucose-1-phosphate degradation;glucose degradation (oxidative);L-ascorbate biosynthesis VI (engineered pathway)
- D-Glucose + UQ + 0.00244659 prot_TD01GL000836 → D-glucono-1,5-lactone + UQH2 in the cytosol. glucose dehydrogenase;D-glucose dehydrogenase (No1) (EC 1.1.5.2), encoded by TD01GL000836.

L-arginine biosynthesis III (via N-acetyl-L-citrulline);L-arginine biosynthesis II (acetyl cycle);L-ornithine biosynthesis I
- N-Acetyl-L-glutamate + ATP + 4.64094e-06 prot_TD01GL000503 → ADP + N-Acetyl-L-glutamyl 5-phosphate in the cytosol. acetylglutamate kinase (No1) (EC 2.7.2.8), encoded by TD01GL000503.
- ADP + N-Acetyl-L-glutamyl 5-phosphate + 6.45852e-08 prot_TD01GL000503 → N-Acetyl-L-glutamate + ATP in the cytosol. acetylglutamate kinase (reversible) (No1) (EC 2.7.2.8), encoded by TD01GL000503.

D-altritol and galactitol degradation
- galactitol + NAD+ + 0.0398444 prot_TD01GL001031 → NADH + H+ + keto-D-tagatose in the cytosol. galactitol 2-dehydrogenase (No1) (EC 1.1.1.16), encoded by TD01GL001031.

butanol and isobutanol biosynthesis (engineered)
- H2O + Glycine + O2 + 0.000444418 prot_TD01GL003211 → ammonium + Glyoxylate + Hydrogen peroxide in the cytosol. glycine oxidase/deaminase (No1) (EC 1.4.3.3, 1.4.3.19), encoded by TD01GL003211.

TCA cycle V (2-oxoglutarate:ferredoxin oxidoreductase);methylaspartate cycle;TCA cycle I (prokaryotic);partial TCA cycle (obligate autotrophs);TCA cycle VII (acetate-producers);TCA cycle IV (2-oxoglutarate decarboxylase);reductive TCA cycle I;NAD/NADP-NADH/NADPH cytosolic interconversion (yeast);ethylene biosynthesis V (engineered);L-glutamine biosynthesis III;mixed acid fermentation;TCA cycle VI (Helicobacter)
- NADP+ + D-threo-isocitrate + 1.14124e-06 prot_TD01GL001107 → 2-Oxoglutarate + CO2 + NADPH in the cytosol. NADP+-dependent isocitrate dehydrogenase;NADP-dependent isocitrate dehydrogenase (No1) (EC 1.1.1.42), encoded by TD01GL001107.
- 2-Oxoglutarate + CO2 + NADPH + 0.00098595 prot_TD01GL001107 → NADP+ + D-threo-isocitrate in the cytosol. NADP+-dependent isocitrate dehydrogenase;NADP-dependent isocitrate dehydrogenase (reversible) (No1) (EC 1.1.1.42), encoded by TD01GL001107.

salinosporamide A biosynthesis
- CoA + 5-chloro-4-hydroxy-2-oxopentanoate + 2 Oxidized-ferredoxins + 0.000520412 prot_TD01GL003553 → CO2 + 4-chloro-3-hydroxybutyryl-CoA + H+ + 2 Reduced-ferredoxins in the cytosol. 5-chloro-4-hydroxy-2-oxopentanoate decarboxylase (No1), encoded by TD01GL003553.

reductive acetyl coenzyme A pathway I (homoacetogenic bacteria);carbon tetrachloride degradation II
- CO2 + NADPH + 0.000142395 prot_TD01GL003330 → formate + NADP+ in the cytosol. NADP-dependent formate dehydrogenase (reversible) (No1) (EC 1.17.1.10), encoded by TD01GL003330.
- formate + NADP+ + 6.29074e-06 prot_TD01GL003330 → CO2 + NADPH in the cytosol. NADP-dependent formate dehydrogenase (No1) (EC 1.17.1.10), encoded by TD01GL003330.

cannabinoid biosynthesis
- ATP + CoA + Hexanoate (n-C6:0) + 3.46052e-07 prot_TD01GL000570 → AMP + hexanoyl-CoA + Diphosphate in the cytosol. hexanoate-CoA ligase;hexanoyl-CoA synthetase (No1) (EC 6.2.1.2), encoded by TD01GL000570.

pentachlorophenol degradation
- NADPH + O2 + pentachlorophenol + H+ + 0.000137529 prot_TD01GL003547 → Chloride + H2O + 2,3,5,6-tetrachloro-1,4-benzoquinone + NADP+ in the cytosol. pentachlorophenol hydroxylase (No1) (EC 1.14.13.50), encoded by TD01GL003547.

picolinate degradation
- 6-hydroxypicolinate + NADH + O2 + H+ + 0.00766077 prot_TD01GL003742 → H2O + 3,6-dihydroxypicolinate + NAD+ in the cytosol. 6-hydroxypicolinate 3-monooxygenase (No1), encoded by TD01GL003742.

adenosylcobalamin salvage from cobalamin;cobalamin salvage (eukaryotic)
- 2 CPD-20904 + Reduced-Flavoproteins → 2 CPD-20905 + Oxidized-Flavoproteins + 2 H+ in the cytosol. cob(II)alamin reductase, encoded by TD01GL002016.

chitin degradation III (Serratia);chitin degradation II (Vibrio)
- Chitobiose + H2O + 1.00009e-06 prot_TD01GL001074 → 2 N-Acetyl-D-glucosamine in the cytosol. N-acetyl-beta-glucosaminidase (No1) (EC 3.2.1.52), encoded by TD01GL001074.

digitoxigenin biosynthesis
- NADPH + progesterone + H+ + 9.55431e-09 prot_TD01GL002180 → 5beta-pregnan-3,20 dione + NADP+ in the cytosol. progesterone 5beta-reductase (No1), encoded by TD01GL002180.

guanosine nucleotides degradation III;guanosine nucleotides degradation I;guanosine nucleotides degradation II
- H2O + GMP + 0.00456875 prot_TD01GL002562 → Guanosine + phosphate in the cytosol. 5'-GMP-nucleotidase;guanosine-5'-phosphate phosphohydrolase;GMP 5'-nucleotidase (No1) (EC 3.1.3.5), encoded by TD01GL002562.

nicotine degradation I (pyridine pathway);S-methyl-5-thio-alpha-D-ribose 1-phosphate degradation I
- 2-oxoglutaramate + H2O + 1.68412e-05 prot_TD01GL001762 → 2-Oxoglutarate + ammonium in the cytosol. 2-oxoglutaramate amidase;2-oxoglutaramate omega-amidase;2-ketoglutaramate amidase (No1) (EC 3.5.1.111), encoded by TD01GL001762.

UDP-N-acetyl-D-glucosamine biosynthesis II;anhydromuropeptides recycling I;UDP-N-acetyl-D-galactosamine biosynthesis II;UDP-N-acetyl-D-glucosamine biosynthesis I
- N-acetyl-alpha-D-glucosamine 1-phosphate + H+ + UTP + 0.0428385 prot_TD01GL003773 → Diphosphate + UDP-N-acetyl-D-glucosamine in the cytosol. UDP-N-acetylglucosamine pyrophosphorylase;UDP-N-acetylglucosamine diphosphorylase;N-acetylglucosamine-1-phosphate uridyltransferase;N-acetylglucosamine-1-phosphate uridylyltransferase (No1) (EC 2.7.7.23), encoded by TD01GL003773.

cyclooctatin biosynthesis
- cyclooctat-9-en-5,7-diol + A(H2) + O2 + 4.00297e-08 prot_TD01GL000474 → an oxidized electron carrier + H2O + cyclooctatin in the cytosol. cyclooctatin synthase (No1) (EC 1.14.99.62), encoded by TD01GL000474.

L-ascorbate biosynthesis I (L-galactose pathway)
- H2O + beta-L-galactose 1-phosphate + 0.000173179 prot_TD01GL001987 → L-Galactose + phosphate in the cytosol. L-galactose-1-phosphate phosphatase;L-galactose 1-phosphate phosphatase (No1) (EC 3.1.3.93), encoded by TD01GL001987.

L-arginine degradation XII;L-arginine degradation IX (arginine:pyruvate transaminase pathway);L-arginine degradation VIII (arginine oxidase pathway);L-arginine degradation X (arginine monooxygenase pathway)
- H2O + 4-guanidinobutanoate + 1.47885e-05 prot_TD01GL003291 → 4-Aminobutanoate + Urea in the cytosol. guanidinobutyrase;guanidinobutyrate amidinohydrolase (No1) (EC 3.5.3.7), encoded by TD01GL003291.

rutin degradation
- quercetin + O2 + 1.19846e-08 prot_TD01GL003627 → 2-protocatechuoylphloroglucinolcarboxylate + carbon monoxide in the cytosol. quercetin 2,3-dioxygenase (No1) (EC 1.13.11.24), encoded by TD01GL003627.

folate transformations I;formaldehyde oxidation VII (THF pathway);formate assimilation into 5,10-methylenetetrahydrofolate;folate transformations III (E. coli);folate transformations II (plants);tetrahydrofolate salvage from 5,10-methenyltetrahydrofolate;purine nucleobases degradation I (anaerobic);purine nucleobases degradation II (anaerobic);reductive acetyl coenzyme A pathway I (homoacetogenic bacteria);L-histidine degradation III
- 5,10-Methenyltetrahydrofolate + H2O → 10-Formyltetrahydrofolate + H+ in the cytosol. methenyltetrahydrofolate cyclohydrolase;methenyl tetrahydrofolate cyclohydrolase;5,10-methenyl-tetrahydropteroyl-[gamma-Glu] 5-hydrolase (decyclizing);5,10-methenyltetrahydrofolate 5-hydrolase (decyclizing), encoded by TD01GL000567 or TD01GL001900.
- 10-Formyltetrahydrofolate + H+ → 5,10-Methenyltetrahydrofolate + H2O in the cytosol. methenyltetrahydrofolate cyclohydrolase;methenyl tetrahydrofolate cyclohydrolase;5,10-methenyl-tetrahydropteroyl-[gamma-Glu] 5-hydrolase (decyclizing);5,10-methenyltetrahydrofolate 5-hydrolase (decyclizing) (reversible), encoded by TD01GL000567 or TD01GL001900.

folate transformations I;folate transformations III (E. coli);reductive acetyl coenzyme A pathway I (homoacetogenic bacteria);folate transformations II (plants)
- 5,10-Methylenetetrahydrofolate + NADH + H+ → 5-Methyltetrahydrofolate + NAD+ in the cytosol. 5,10-methylenetetrahydrofolate reductase;methylene tetrahydrofolate reductase, encoded by TD01GL000565 or TD01GL000058.

folate transformations I;formaldehyde oxidation VII (THF pathway);formate assimilation into 5,10-methylenetetrahydrofolate;folate transformations III (E. coli);folate transformations II (plants);purine nucleobases degradation II (anaerobic);reductive acetyl coenzyme A pathway I (homoacetogenic bacteria)
- 5,10-Methylenetetrahydrofolate + NADP+ → 5,10-Methenyltetrahydrofolate + NADPH in the cytosol. NADP-dependent methylenetetrahydrofolate dehydrogenase;NADP+-dependent methylenetetrahydrofolate dehydrogenase;NADP-dependent methylene tetrahydrofolate dehydrogenase;5,10-methylenetetrahydrofolate:NADP+ oxidoreductase, encoded by TD01GL000567 or TD01GL001900.
- 5,10-Methenyltetrahydrofolate + NADPH → 5,10-Methylenetetrahydrofolate + NADP+ in the cytosol. NADP-dependent methylenetetrahydrofolate dehydrogenase;NADP+-dependent methylenetetrahydrofolate dehydrogenase;NADP-dependent methylene tetrahydrofolate dehydrogenase;5,10-methylenetetrahydrofolate:NADP+ oxidoreductase (reversible), encoded by TD01GL000567 or TD01GL001900.

tRNA-uridine 2-thiolation (yeast mitochondria)
- an oxidized electron carrier + H2O + Glycine + GTP + 5,10-Methylenetetrahydrofolate + a tRNA uridine34 → 7,8-Dihydrofolate + A(H2) + GDP + 2 H+ + phosphate + tRNA-containing-5-CarbMeAminome-uridine in the cytosol. 5-carboxymethylaminomethyluridineuridine-[tRNA] synthase;5-carboxymethylaminomethyluridine-tRNA synthase, encoded by TD01GL003790.

folate transformations III (E. coli);folate transformations II (plants);pyrimidine deoxyribonucleotides biosynthesis from CTP;pyrimidine deoxyribonucleosides salvage;pyrimidine deoxyribonucleotides de novo biosynthesis IV;pyrimidine deoxyribonucleotides de novo biosynthesis I;superpathway of pyrimidine deoxyribonucleotides de novo biosynthesis (E. coli);pyrimidine deoxyribonucleotides de novo biosynthesis II
- DUMP + 5,10-Methylenetetrahydrofolate → 7,8-Dihydrofolate + DTMP in the cytosol. thymidylate synthase;5,10-methylenetetrahydrofolate:dUMP C-methyltransferase;dTMP synthase, encoded by TD01GL002540.

folate transformations I;folate transformations III (E. coli);folate transformations II (plants)
- 5-Formyltetrahydrofolate + ATP → 5,10-Methenyltetrahydrofolate + ADP + phosphate in the cytosol. 5-formyltetrahydrofolate cycloligase;5-formyltetrahydrofolate cyclo-ligase;5,10-methenyltetrahydrofolate synthetase, encoded by TD01GL000022.

folate transformations II (plants)
- 5,10-Methenyltetrahydrofolate + H2O → 5-Formyltetrahydrofolate + H+ in the cytosol. 5,10-methenyltetrahydrofolate hydrolase, encoded by TD01GL000423 or TD01GL002593.

tetrahydrofolate salvage from 5,10-methenyltetrahydrofolate;5-aminoimidazole ribonucleotide biosynthesis I
- 10-Formyltetrahydrofolate + N1-(5-Phospho-D-ribosyl)glycinamide → N2-Formyl-N1-(5-phospho-D-ribosyl)glycinamide + H+ + 5,6,7,8-Tetrahydrofolate in the cytosol. phosphoribosylglycinamide formyltransferase, encoded by TD01GL001653.
- N2-Formyl-N1-(5-phospho-D-ribosyl)glycinamide + H+ + 5,6,7,8-Tetrahydrofolate → 10-Formyltetrahydrofolate + N1-(5-Phospho-D-ribosyl)glycinamide in the cytosol. phosphoribosylglycinamide formyltransferase (reversible), encoded by TD01GL001653.

dimethylsulfoniopropanoate degradation III (demethylation)
- dimethylsulfoniopropanoate + 5,6,7,8-Tetrahydrofolate → 5-Methyltetrahydrofolate + 3-(methylsulfanyl)propanoate + H+ in the cytosol. dimethylsulfoniopropionate demethylase, encoded by TD01GL000563.

folate transformations III (E. coli);tetrahydrofolate biosynthesis;folate transformations II (plants)
- 7,8-Dihydrofolate + NADPH + H+ → NADP+ + 5,6,7,8-Tetrahydrofolate in the cytosol. dihydrofolate reductase, encoded by TD01GL002539.

phosphopantothenate biosynthesis I
- 3-Methyl-2-oxobutanoate + H2O + 5,10-Methylenetetrahydrofolate → 2-Dehydropantoate + 5,6,7,8-Tetrahydrofolate in the cytosol. ketopantoate hydroxymethyltransferase;3-methyl-2-oxobutanoate hydroxymethyltransferase, encoded by TD01GL000370.
- 2-Dehydropantoate + 5,6,7,8-Tetrahydrofolate → 3-Methyl-2-oxobutanoate + H2O + 5,10-Methylenetetrahydrofolate in the cytosol. ketopantoate hydroxymethyltransferase;3-methyl-2-oxobutanoate hydroxymethyltransferase (reversible), encoded by TD01GL000370.

folate transformations I;photorespiration;folate transformations III (E. coli);folate transformations II (plants)
- Glycine + NAD+ + 5,6,7,8-Tetrahydrofolate → ammonium + CO2 + 5,10-Methylenetetrahydrofolate + NADH in the cytosol. glycine decarboxylase;glycine cleavage complex;gcv system, encoded by TD01GL001918 or TD01GL001915 or TD01GL001060.
- ammonium + CO2 + 5,10-Methylenetetrahydrofolate + NADH → Glycine + NAD+ + 5,6,7,8-Tetrahydrofolate in the cytosol. glycine decarboxylase;glycine cleavage complex;gcv system (reversible), encoded by TD01GL001918 or TD01GL001915 or TD01GL001060.

folate transformations I;L-methionine biosynthesis IV (archaea);L-methionine biosynthesis I;L-methionine biosynthesis III;folate transformations III (E. coli);folate transformations II (plants);L-methionine salvage from L-homocysteine
- 5-Methyltetrahydrofolate + L-Homocysteine → L-Methionine + 5,6,7,8-Tetrahydrofolate in the cytosol. methionine synthase;cob(I)alamin-dependent methionine synthase, encoded by TD01GL001839.

folate transformations I;formaldehyde assimilation I (serine pathway);photorespiration;folate transformations III (E. coli);folate polyglutamylation;glycine betaine degradation II (mammalian);folate transformations II (plants);purine nucleobases degradation II (anaerobic);glycine biosynthesis I;glycine betaine degradation I
- L-Serine + 5,6,7,8-Tetrahydrofolate → H2O + Glycine + 5,10-Methylenetetrahydrofolate in the cytosol. serine hydroxymethyltransferase;5,10-methylenetetrahydrofolate:glycine hydroxymethyltransferase, encoded by TD01GL000423 or TD01GL002593.
- H2O + Glycine + 5,10-Methylenetetrahydrofolate → L-Serine + 5,6,7,8-Tetrahydrofolate in the cytosol. serine hydroxymethyltransferase;5,10-methylenetetrahydrofolate:glycine hydroxymethyltransferase (reversible), encoded by TD01GL000423 or TD01GL002593.

inosine-5'-phosphate biosynthesis I;inosine-5'-phosphate biosynthesis II
- 10-Formyltetrahydrofolate + 5-Amino-1-(5-Phospho-D-ribosyl)imidazole-4-carboxamide → 5-Formamido-1-(5-phospho-D-ribosyl)imidazole-4-carboxamide + 5,6,7,8-Tetrahydrofolate in the cytosol. phosphoribosylaminoimidazolecarboxamide formyltransferase;aminoimidazole carboxamide ribonucleotide formyltransferase;AICAR transformylase, encoded by TD01GL002047.
- 5-Formamido-1-(5-phospho-D-ribosyl)imidazole-4-carboxamide + 5,6,7,8-Tetrahydrofolate → 10-Formyltetrahydrofolate + 5-Amino-1-(5-Phospho-D-ribosyl)imidazole-4-carboxamide in the cytosol. phosphoribosylaminoimidazolecarboxamide formyltransferase;aminoimidazole carboxamide ribonucleotide formyltransferase;AICAR transformylase (reversible), encoded by TD01GL002047.

folate transformations I;formaldehyde oxidation VII (THF pathway);purine nucleobases degradation II (anaerobic);purine nucleobases degradation I (anaerobic)
- 10-Formyltetrahydrofolate + H2O → formate + H+ + 5,6,7,8-Tetrahydrofolate in the cytosol. 10-formyltetrahydrofolate hydrolase;formyltetrahydrofolate deformylase, encoded by TD01GL001675 or TD01GL000566 or TD01GL000428.

lipoate biosynthesis and incorporation I;lipoate biosynthesis and incorporation III (Bacillus);lipoate biosynthesis and incorporation II
- Fe4S4-Cluster-Protein + Octanoylated-domains + 6 H+ + 2 Reduced-ferredoxins + 2 S-Adenosyl-L-methionine + 0.00220153 prot_TD01GL001570 → 2 5'-Deoxyadenosine + Dihydro-Lipoyl-Proteins + 4 Fe2+ + 2 hydrogen sulfide + Iron-Sulfur-Cluster-Scaffold-Proteins + 2 L-Methionine + 2 Oxidized-ferredoxins in the cytosol. lipoyl synthase (No1) (EC 2.8.1.8), encoded by TD01GL001570.

4-aminobutanoate degradation III
- H2O + NAD+ + Succinic semialdehyde + 5.91901e-05 prot_TD01GL002085 → NADH + 2 H+ + Succinate in the cytosol. succinate-semialdehyde dehydrogenase;NAD(P)+-dependent succinate semialdehyde dehydrogenase (No1) (EC 1.2.1.24), encoded by TD01GL002085.
- H2O + NADP+ + Succinic semialdehyde + 0.017737 prot_TD01GL002085 → NADPH + 2 H+ + Succinate in the cytosol. succinate-semialdehyde dehydrogenase;NAD(P)+-dependent succinate semialdehyde dehydrogenase (No1) (EC 1.2.1.79), encoded by TD01GL002085.

formaldehyde oxidation II (glutathione-dependent)
- NAD+ + Hydroxymethylglutathione + 0.000368994 prot_TD01GL002898 → S-Formylglutathione + NADH + H+ in the cytosol. hydroxymethylglutathione dehydrogenase;S-hydroxymethyl-glutathione dehydrogenase;NAD- and glutathione-dependent formaldehyde dehydrogenase;S-(hydroxymethyl)glutathione dehydrogenase (No1) (EC 1.1.1.284), encoded by TD01GL002898.
- NADP+ + Hydroxymethylglutathione + 27.7778 prot_TD01GL002898 → S-Formylglutathione + NADPH + H+ in the cytosol. hydroxymethylglutathione dehydrogenase;S-hydroxymethyl-glutathione dehydrogenase;NAD- and glutathione-dependent formaldehyde dehydrogenase;S-(hydroxymethyl)glutathione dehydrogenase (No1) (EC 1.1.1.284), encoded by TD01GL002898.

glucosylglycerol biosynthesis;CDP-diacylglycerol biosynthesis II;CDP-diacylglycerol biosynthesis III;CDP-diacylglycerol biosynthesis I
- Dihydroxyacetone phosphate + NADH + H+ + 3.44301e-07 prot_TD01GL002360 → Glycerol 3-phosphate + NAD+ in the cytosol. glycerol-3-phosphate dehydrogenase (No1) (EC 1.1.1.94), encoded by TD01GL002360.
- Dihydroxyacetone phosphate + NADPH + H+ + 1.56443e-06 prot_TD01GL002360 → Glycerol 3-phosphate + NADP+ in the cytosol. glycerol-3-phosphate dehydrogenase (No1) (EC 1.1.1.94), encoded by TD01GL002360.

L-proline biosynthesis III (from L-ornithine);L-ornithine degradation II (Stickland reaction);L-proline biosynthesis I (from L-glutamate);L-arginine degradation VI (arginase 2 pathway);L-proline biosynthesis II (from arginine)
- 1-Pyrroline-5-carboxylate + NADH + 2 H+ + 3.16703e-08 prot_TD01GL000386 → NAD+ + L-Proline in the cytosol. pyrroline-5-carboxylate reductase;PCA reductase (No1) (EC 1.5.1.2), encoded by TD01GL000386.
- 1-Pyrroline-5-carboxylate + NADPH + 2 H+ + 1.9818e-06 prot_TD01GL000386 → NADP+ + L-Proline in the cytosol. pyrroline-5-carboxylate reductase;PCA reductase (No1) (EC 1.5.1.2), encoded by TD01GL000386.

N-hydroxy-L-pipecolate biosynthesis;L-lysine degradation II (L-pipecolate pathway);L-lysine degradation V
- 1-piperideine-2-carboxylate + NADH + 2 H+ + 9.17715e-08 prot_TD01GL000677 → L-pipecolate + NAD+ in the cytosol. Delta1-piperideine-2-carboxylate reductase;ketimine reductase (No1) (EC 1.5.1.-), encoded by TD01GL000677.
- 1-piperideine-2-carboxylate + NADPH + 2 H+ + 0.000817781 prot_TD01GL000677 → L-pipecolate + NADP+ in the cytosol. Delta1-piperideine-2-carboxylate reductase;ketimine reductase (No1) (EC 1.5.1.21), encoded by TD01GL000677.

4-nitrophenol degradation II
- 4-nitrocatechol + NADH + O2 + 2.36119e-06 prot_TD01GL003558 → H2O + 2-hydroxy-1,4-benzoquinone + NAD+ + Nitrite + H+ in the cytosol. 4-nitrocatechol 4-monooxygenase (No1) (EC 1.14.13.166), encoded by TD01GL003558.
- 4-nitrocatechol + NADPH + O2 + 2.22636e-05 prot_TD01GL003558 → H2O + 2-hydroxy-1,4-benzoquinone + NADP+ + Nitrite + H+ in the cytosol. 4-nitrocatechol 4-monooxygenase (No1) (EC 1.14.13.166), encoded by TD01GL003558.

L-lysine biosynthesis I;L-lysine biosynthesis VI;L-lysine biosynthesis III;L-lysine biosynthesis II
- (2S,4S)-4-hydroxy-2,3,4,5-tetrahydrodipicolinate + NADH + H+ + 5.48449e-05 prot_TD01GL000345 → H2O + 2,3,4,5-Tetrahydrodipicolinate + NAD+ in the cytosol. 4-hydroxy-tetrahydrodipicolinate reductase (No1) (EC 1.17.1.8), encoded by TD01GL000345.
- (2S,4S)-4-hydroxy-2,3,4,5-tetrahydrodipicolinate + NADPH + H+ + 0.000855953 prot_TD01GL000345 → H2O + 2,3,4,5-Tetrahydrodipicolinate + NADP+ in the cytosol. 4-hydroxy-tetrahydrodipicolinate reductase (No1) (EC 1.17.1.8), encoded by TD01GL000345.

tetrahydropteridine recycling
- Dihydropteridine + NADH + H+ + 2.05023e-06 prot_TD01GL002111 → Tetrahydropteridine + NAD+ in the cytosol. dihydropteridine reductase;6,7-dihydropteridine reductase (No1) (EC 1.5.1.34), encoded by TD01GL002111.
- Dihydropteridine + NADPH + H+ + 4.61938e-06 prot_TD01GL002111 → Tetrahydropteridine + NADP+ in the cytosol. dihydropteridine reductase;6,7-dihydropteridine reductase (No1) (EC 1.5.1.34), encoded by TD01GL002111.

nitrate reduction I (denitrification);nitrate reduction VII (denitrification)
- Nitrate [periplasm] + Nitrite [cytosol] → nitrate [cytosol] + Nitrite [periplasm]. nitrate:nitrite antiporter, encoded by TD01GL002117.

arsenate detoxification III (thioredoxin);arsenate detoxification II (glutaredoxin)
- ATP [cytosol] + H2O [cytosol] + CPD-763 [cytosol] + 0.000132293 prot_TD01GL001296 [cytosol] → ADP [cytosol] + CPD-763 [periplasm] + H+ [cytosol] + phosphate [cytosol]. arsenite-translocating ATPase;arsenite export (No1) (EC 7.3.2.7), encoded by TD01GL001296.

poly(glycerol phosphate) wall teichoic acid biosynthesis
- ATP [cytosol] + H2O [cytosol] + Teichoic-P-Gro-Glc [cytosol] + 0.000166884 prot_TD01GL002521 [cytosol] → ADP [cytosol] + H+ [cytosol] + phosphate [cytosol] + Teichoic-P-Gro-Glc [periplasm]. poly(glycerol phosphate) teichoic acid transporter (No1) (EC 7.5.2.4), encoded by TD01GL002521.

poly(3-O-beta-D-glucopyranosyl-N-acetylgalactosamine 1-phosphate) wall teichoic acid biosynthesis
- CPD-19345 [cytosol] → CPD-19345 [periplasm]. poly(3-O-beta-D-glucopyranosyl-N-acetylgalactosamine 1-phosphate) teichoic acid transporter, encoded by TD01GL002521.